Sulfur cycle - Polaribacter cellanae
KEGG pathway pcea01320
Organism: Polaribacter cellanae (Prokaryotes > Bacteria > Bacteroidota > Polaribacter)
Projected from a reference pathway through KEGG orthologs, so not all of it need apply to this organism.
Only part of this genome's gene assignments is listed here.
Class: Pathway map

Reactions
- Sulfate => Adenylyl sulfate. ATP + Sulfate <=> Diphosphate + Adenylyl sulfate (R00529, EC 2.7.7.4). Catalysed by sulfate adenylyltransferase subunit 1: J3359_14180; sulfate adenylyltransferase subunit 2: cysD (J3359_14175).
- 3'-Phosphoadenylyl sulfate => Sulfite. Thioredoxin + 3'-Phosphoadenylyl sulfate <=> Thioredoxin disulfide + Sulfite + Adenosine 3',5'-bisphosphate (R02021, EC 1.8.4.8). Catalysed by phosphoadenosine phosphosulfate reductase: J3359_14170.
- Sulfite => Hydrogen sulfide. Hydrogen sulfide + 3 NADP+ + 3 H2O <=> Sulfite + 3 NADPH + 3 H+ (R00858, EC 1.8.1.2). Catalysed by sulfite reductase (NADPH) flavoprotein alpha-component: J3359_06040.
